Generic genome-scale metabolic model of Homo sapiens (WalhoutLab/eFPA): Valine, leucine, and isoleucine metabolism
Organism: Homo sapiens
58 reactions and 74 genes.

1. HMR_3747, EC 2.6.1.42
   AKG + valine → 3-methyl-2-oxobutyrate + glutamate  (cytosol)
   Genes: BCAT1

2. Formation of 2-Hydroxy-Isovalerate (2HIVc), EC 1.1.1.27
   3-methyl-2-oxobutyrate + H+ + NADH ⇌ NAD+ + 2-Hydroxy-Isovalerate  (cytosol)
   Genes: (LDHB and LDHA) or LDHB or LDHA or UEVLD or LDHC or LDHAL6A or LDHAL6B
   Evidence: PMID 1429566

3. HMR_3777, EC 2.6.1.42
   AKG + isoleucine → 2-oxo-3-methylvalerate + glutamate  (cytosol)
   Genes: BCAT1

4. Formation of 2-Hydroxy-3-Methyl-Valerate (2H3MVc), EC 1.1.1.27
   2-oxo-3-methylvalerate + H+ + NADH ⇌ NAD+ + 2-Hydroxy-3-Methyl-Valerate  (cytosol)
   Genes: (LDHB and LDHA) or LDHB or LDHA or UEVLD or LDHC or LDHAL6A or LDHAL6B
   Evidence: PMID 1429566

5. HMR_4797, EC 1.2.1.3
   2-methyl-3-oxopropanoate + H2O + NAD+ → 2 H+ + methylmalonate + NADH  (cytosol)
   Genes: ALDH3A2 or ALDH2 or ALDH1B1 or ALDH9A1 or ALDH7A1
   Evidence: PMID 10947204, 10989432, 1527093, 16683190, 8120000, 8155713, 8634152, 9787093

6. HMR_6923, EC 2.6.1.42, 2.6.1.6
   AKG + leucine → 4-methyl-2-oxopentanoate + glutamate  (cytosol)
   Genes: BCAT1

7. HMR_6924, EC 1.13.11.-
   4-methyl-2-oxopentanoate + O2 → beta-hydroxy-beta-methylbutyrate + CO2  (cytosol)
   Genes: ALOXE3 or ALOX12B or IDO2
   Evidence: PMID 11027593

8. HMR_6925, EC 1.1.1.-
   4-methyl-2-oxopentanoate + H+ + NADH ⇌ alpha-hydroxyisocaproic acid + NAD+  (cytosol)
   Genes: HSD17B14 or HSD3B7 or DHRS2 or HTATIP2 or RDH10 or MDH1B or RDH12 or CBR4 or CTBP1 or RDH13 or BDH2 or HSD11B1L or SDR9C7 or SDR16C5 or HSD11B2 or SDR42E2 or SDR42E1 or WWOX or AKR1C1 or ADH5 or AKR1B10 or HSD17B11 or AKR1C4 or HSD17B8 or AKR1B15 or RDH14
   Evidence: PMID 6434570, 6688766

9. HMR_6927, EC 6.4.1.4
   2-methylglutaconic acid + CoA + H+ ⇌ 2-methylglutaconyl-CoA + H2O  (mitochondria)
   Genes: MCCC1 and MCCC2
   Evidence: PMID 7059658

10. HMR_6926, EC 6.4.1.4
   2-methylglutaconyl-CoA + ADP + H+ + Pi ⇌ ATP + HCO3- + tiglyl-CoA  (mitochondria)
   Genes: MCCC1 and MCCC2
   Evidence: PMID 7059658

11. HMR_3208, EC 6.4.1.3
   ATP + HCO3- + propanoyl-CoA → ADP + H+ + methylmalonyl-CoA + Pi  (mitochondria)
   Genes: PCCB and PCCA
   Evidence: PMID 2740237, 6765947

12. HMR_3213, EC 5.1.99.1
   methylmalonyl-CoA → (R)-methylmalonyl-CoA  (mitochondria)
   Genes: MCEE
   Evidence: PMID 11481338, 2862845, 3071715, 13934211

13. HMR_3215, EC 5.4.99.2
   (R)-methylmalonyl-CoA → succinyl-CoA  (mitochondria)
   Genes: MMUT
   Evidence: PMID 2453061, 6124211, 9285782

14. HMR_8787, EC 4.1.1.9
   H+ + methylmalonyl-CoA → CO2 + propanoyl-CoA  (mitochondria)
   Genes: MLYCD

15. HMR_3211, EC 1.3.8.7
   propanoyl-CoA + ubiquinone → acrylyl-CoA + ubiquinol  (mitochondria)
   Genes: ACADM
   Evidence: PMID 10502673, 3597357, 4062874

16. HMR_3796, EC 6.2.1.1, 6.2.1.17
   AMP + H+ + propanoyl-CoA ⇌ CoA + propinol adenylate  (mitochondria)
   Genes: ACSS3 or ACSS2 or ACSS1
   Evidence: PMID 10843999, 1924964, 2009071, 2884217, 7341659

17. (S)-Methylmalonyl Coenzyme A Hydrolase (r0571), EC 3.1.2.17
   H2O + methylmalonyl-CoA ⇌ CoA + H+ + methylmalonate  (mitochondria)
   Evidence: PMID 3071714, 6885824

18. HMR_3763, EC 3.1.2.17, 1.2.1.18
   CoA + H+ + methylmalonate → (R)-methylmalonyl-CoA + H2O  (mitochondria)
   Genes: ALDH6A1
   Evidence: PMID 3071714, 6885824

19. HMR_3773, EC 6.4.1.4
   3-methylcrotonyl-CoA + ATP + HCO3- → 3-methylglutaconyl-CoA + ADP + H+ + Pi  (mitochondria)
   Genes: MCCC1 and MCCC2
   Evidence: PMID 11401427

20. HMR_3775, EC 4.2.1.18
   3-methylglutaconyl-CoA + H2O ⇌ HMG-CoA  (mitochondria)
   Genes: AUH
   Evidence: PMID 3071703

21. Formation of 3-Methyl-Glutaconate (3MGLUTACc)
   3-methylglutaconyl-CoA + H2O → CoA + H+ + 3-Methyl-Glutaconate  (mitochondria)
   Evidence: PMID 7603789

22. HMR_3783, EC 1.3.8.1, 1.3.99.12
   2-methylbutyryl-CoA + ubiquinone ⇌ tiglyl-CoA + ubiquinol  (mitochondria)
   Genes: ACADS or ACADSB
   Evidence: PMID 6401712

23. HMR_3785, EC 4.2.1.17
   H2O + tiglyl-CoA → (S)-3-hydroxy-2-methylbutyryl-CoA  (mitochondria)
   Genes: HADHA and EHHADH and ECHS1
   Evidence: PMID 10671535, 12467702

24. HMR_3823, EC 1.1.1.178, 1.1.1.35
   (S)-3-hydroxy-2-methylbutyryl-CoA + NAD+ ⇌ 2-methylacetoacetyl-CoA + H+ + NADH  (mitochondria)
   Genes: HSD17B10 or HADH
   Evidence: PMID 10329704, 7639524, 8687463

25. HMR_3206, EC 2.3.1.16
   2-methylacetoacetyl-CoA + CoA → acetyl-CoA + propanoyl-CoA  (mitochondria)
   Genes: HADHA and HADHB and ACAA2
   Evidence: PMID 10064897, 1121274, 15043762, 2575092, 6378901, 7958339

26. Acetylation of Isoleucine (ACILEm)
   acetyl-CoA + isoleucine → CoA + H+ + Acetyl Isoleucine (Chemspider Id: 9964364)  (mitochondria)
   Evidence: PMID 24816252

27. Acetylation of Leucine (ACLEUm)
   acetyl-CoA + leucine → CoA + H+ + N-Acetylleucine  (mitochondria)
   Evidence: PMID 24816252

28. Formation of 2-Methyl-3-Hydroxy-Butyrate (2M3HBUc)
   (S)-3-hydroxy-2-methylbutyryl-CoA + H2O → CoA + H+ + 2-Methyl-3-Hydroxy-Butyrate  (mitochondria)
   Evidence: PMID 10755375, 1861461, 8487503

29. HMR_3769, EC 1.3.8.4
   3-methylcrotonyl-CoA + ubiquinol ⇌ isovaleryl-CoA + ubiquinone  (mitochondria)
   Genes: IVD
   Evidence: PMID 3597357, 9214289

30. HMR_3790, EC 1.2.3.1
   2-methyl-3-oxopropanoate + H2O + O2 → H+ + H2O2 + methylmalonate  (cytosol)
   Genes: AOX1
   Evidence: PMID 11569919, 16143537

31. 3-Hydroxyisobutyryl Coenzyme A Hydrolase, Mitochondrial (3HBCOAHLm), EC 3.1.2.4
   H2O + (S)-3-Hydroxyisobutyryl Coenzyme A → 3-hydroxyisobutyrate + CoA + H+  (mitochondria)
   Evidence: PMID 8824301

32. HMR_3757, EC 1.1.1.31, 1.1.1.35
   3-hydroxyisobutyrate + NAD+ → 2-methyl-3-oxopropanoate + H+ + NADH  (mitochondria)
   Genes: HSD17B10 or HIBADH or HADH
   Evidence: PMID 10329704, 10989433, 16466957, 16794601, 6773478, 8313870, 8687463

33. HMR_3761, EC 1.2.1.18
   2-methyl-3-oxopropanoate + CoA + NAD+ → (R)-methylmalonyl-CoA + H+ + NADH  (mitochondria)
   Genes: ALDH6A1
   Evidence: PMID 10989432, 2768248

34. HMR_3795, EC 1.2.1.27
   2-methyl-3-oxopropanoate + CoA + NAD+ → CO2 + NADH + propanoyl-CoA  (mitochondria)
   Genes: ALDH6A1
   Evidence: PMID 10989432, 1527093, 2768248, 8120000

35. HMR_8088, EC 2.6.1.22
   2-methyl-3-oxopropanoate + glutamate ⇌ AKG + L-3-amino-isobutanoate  (mitochondria)
   Genes: ABAT

36. HMR_3744, EC 2.6.1.42
   AKG + valine → 3-methyl-2-oxobutyrate + glutamate  (mitochondria)
   Genes: BCAT2
   Evidence: PMID 12234469, 12504794, 8938168, 9681479, 974100

37. HMR_3748, EC 1.2.1.25
   3-methyl-2-oxobutyrate + CoA + NAD+ → CO2 + isobutyryl-CoA + NADH  (mitochondria)
   Genes: BCKDHB and TMEM91 and BCKDHA

38. HMR_6417, EC 2.3.1.168
   CoA + S-(2-methylpropanoyl)-dihydrolipoamide ⇌ dihydrolipoamide + isobutyryl-CoA  (mitochondria)
   Genes: DBT
   Evidence: PMID 9665099, 2699399

39. HMR_3751, EC 1.3.8.1, 1.3.99.12
   isobutyryl-CoA + ubiquinone → methacrylyl-CoA + ubiquinol  (mitochondria)
   Genes: ACADS or ACADSB
   Evidence: PMID 12855692, 6401712, 6874697, 3597357

40. HMR_3753, EC 4.2.1.17
   H2O + methacrylyl-CoA → 3-hydroxyisobutyryl-CoA  (mitochondria)
   Genes: HADHA and EHHADH and ECHS1
   Evidence: PMID 10671535, 12467702

41. HMR_3755, EC 3.1.2.4
   3-hydroxyisobutyryl-CoA + H2O → 3-hydroxyisobutyrate + CoA + H+  (mitochondria)
   Genes: HIBCH
   Evidence: PMID 11580916, 8188708

42. HMR_6416, EC 1.2.4.4
   3-methyl-2-oxobutyrate + H+ + lipoamide → CO2 + S-(2-methylpropanoyl)-dihydrolipoamide  (mitochondria)
   Genes: BCKDHB and TMEM91 and BCKDHA
   Evidence: PMID 11839747, 12387880, 15576032

43. HMR_3792, EC 2.6.1.22, 2.6.1.40
   2-methyl-3-oxopropanoate + glutamate ⇌ AKG + D-3-amino-isobutanoate  (mitochondria)
   Genes: AGXT2 or ABAT
   Evidence: PMID 5773299

44. HMR_3778, EC 2.6.1.42
   AKG + isoleucine → 2-oxo-3-methylvalerate + glutamate  (mitochondria)
   Genes: BCAT2
   Evidence: PMID 12234469, 12504794, 8938168, 9681479, 974100

45. HMR_6419, EC 1.2.4.4
   2-oxo-3-methylvalerate + H+ + lipoamide → CO2 + S-(2-methylbutanoyl)-dihydrolipoamide  (mitochondria)
   Genes: BCKDHB and TMEM91 and BCKDHA
   Evidence: PMID 11839747, 12387880, 15576032

46. HMR_6420, EC 2.3.1.168
   CoA + S-(2-methylbutanoyl)-dihydrolipoamide → 2-methylbutyryl-CoA + dihydrolipoamide  (mitochondria)
   Genes: DBT
   Evidence: PMID 1943690

47. HMR_3780, EC 1.2.1.25
   2-oxo-3-methylvalerate + CoA + NAD+ → 2-methylbutyryl-CoA + CO2 + NADH  (mitochondria)
   Genes: BCKDHB and TMEM91 and BCKDHA

48. HMR_3765, EC 2.6.1.42, 2.6.1.6
   AKG + leucine → 4-methyl-2-oxopentanoate + glutamate  (mitochondria)
   Genes: BCAT2
   Evidence: PMID 12234469, 12504794, 8938168, 9681479, 974100

49. HMR_6421, EC 1.2.4.4
   4-methyl-2-oxopentanoate + H+ + lipoamide → CO2 + S-(3-methylbutanoyl)-dihydrolipoamide  (mitochondria)
   Genes: BCKDHB and TMEM91 and BCKDHA
   Evidence: PMID 11839747, 12387880, 15576032

50. HMR_6422, EC 2.3.1.168
   CoA + S-(3-methylbutanoyl)-dihydrolipoamide → dihydrolipoamide + isovaleryl-CoA  (mitochondria)
   Genes: DBT
   Evidence: PMID 1943690

51. HMR_3767, EC 1.2.1.25
   4-methyl-2-oxopentanoate + CoA + NAD+ → CO2 + isovaleryl-CoA + NADH  (mitochondria)
   Genes: BCKDHB and TMEM91 and BCKDHA

52. HMR_3759, EC 1.2.1.3, 1.2.3.1
   2-methyl-3-oxopropanoate + H2O + NAD+ → 2 H+ + methylmalonate + NADH  (mitochondria)
   Genes: ALDH3A2 or ALDH2 or ALDH1B1 or AOX1 or ALDH9A1 or ALDH7A1
   Evidence: PMID 10947204, 10989432, 1527093, 16683190, 8120000, 8155713, 8634152, 9787093

53. Methylmalonyl Coenzyme A Decarboxylase (MMCD), EC 4.1.1.9
   H+ + methylmalonyl-CoA → CO2 + propanoyl-CoA  (cytosol)
   Genes: MLYCD
   Evidence: PMID 12123667, 12955715

54. Methylmalonyl Coenzyme A Decarboxylase, Peroxisomal (MMCDp), EC 4.1.1.9
   H+ + methylmalonyl-CoA → CO2 + propanoyl-CoA  (peroxisome)
   Genes: MLYCD
   Evidence: PMID 12123667, 12955715

55. Glycine N-Acyltransferase, Phenylacetate (PHACGLYc), EC 2.3.1.13
   glycine + phenylacetyl-CoA → CoA + H+ + Phenylacetylglycine_phacgly  (cytosol)

56. Formation of 3-Hydroxy-3-Methyl-Glutarate (3H3MGLTc)
   H2O + HMG-CoA → CoA + H+ + 3-Hydroxy-3-Methyl-Glutarate  (cytosol)
   Evidence: PMID 11755680, 20470824

57. Formation of 3-Methyl-Glutarate (3MGLUTRc)
   H+ + NADPH + 3-Methyl-Glutaconate → NADP+ + 3-Methyl-Glutarate  (cytosol)
   Evidence: PMID 20882351, 21050883

58. Formation of 3-Hydroxy-Isovalerate (3HIVAcm)
   H2O + 3-Hydroxyisovaleryl Coenzyme A → CoA + H+ + 3-Hydroxyisovaleric Acid  (mitochondria)
   Evidence: PMID 4684367, 7116632